Fatty acid metabolism - Sebaldella termitidis
KEGG pathway str01212
Organism: Sebaldella termitidis (Prokaryotes > Bacteria > Fusobacteriota > Sebaldella)
Genes are placed on KEGG's reference pathway by orthology. The organism may not use every step.
Class: Pathway map

Fatty acid biosynthesis, elongation (module M00083, complete in this genome)
1) Acetyl-[acyl-carrier protein] + Malonyl-[acyl-carrier protein] => Acetoacetyl-[acp]. Acetyl-[acyl-carrier protein] + Malonyl-[acyl-carrier protein] <=> Acetoacetyl-[acp] + CO2 + Acyl-carrier protein (R04355, EC 2.3.1.179). Catalysed by 3-oxoacyl-[acyl-carrier-protein] synthase II: Sterm_0299, Sterm_2461.
2) Acetoacetyl-[acp] => (3R)-3-Hydroxybutanoyl-[acyl-carrier protein]. (3R)-3-Hydroxybutanoyl-[acyl-carrier protein] + NADP+ <=> Acetoacetyl-[acp] + NADPH + H+ (R04533, EC 1.1.1.100). Catalysed by 3-oxoacyl-[acyl-carrier protein] reductase: Sterm_0032, Sterm_3636.
3) (3R)-3-Hydroxybutanoyl-[acyl-carrier protein] => But-2-enoyl-[acyl-carrier protein]. (3R)-3-Hydroxybutanoyl-[acyl-carrier protein] <=> But-2-enoyl-[acyl-carrier protein] + H2O (R04428, EC 4.2.1.59). Catalysed by 3-hydroxyacyl-[acyl-carrier-protein] dehydratase: Sterm_2353.
4) But-2-enoyl-[acyl-carrier protein] => Butyryl-[acp]. Butyryl-[acp] + NAD+ <=> But-2-enoyl-[acyl-carrier protein] + NADH + H+ (R04429, EC 1.3.1.9). Catalysed by enoyl-[acyl-carrier protein] reductase / trans-2-enoyl-CoA reductase (NAD+): Sterm_2744.
5) Butyryl-[acp] + Malonyl-[acyl-carrier protein] => 3-Oxohexanoyl-[acp]. Butyryl-[acp] + Malonyl-[acyl-carrier protein] <=> 3-Oxohexanoyl-[acp] + CO2 + Acyl-carrier protein (R04952, EC 2.3.1.179). Catalysed by 3-oxoacyl-[acyl-carrier-protein] synthase II: Sterm_0299, Sterm_2461.
6) 3-Oxohexanoyl-[acp] => (3R)-3-Hydroxyhexanoyl-[acyl-carrier protein]. (3R)-3-Hydroxyhexanoyl-[acyl-carrier protein] + NADP+ <=> 3-Oxohexanoyl-[acp] + NADPH + H+ (R04953, EC 1.1.1.100). Catalysed by 3-oxoacyl-[acyl-carrier protein] reductase: Sterm_0032, Sterm_3636.
7) (3R)-3-Hydroxyhexanoyl-[acyl-carrier protein] => trans-Hex-2-enoyl-[acp]. (3R)-3-Hydroxyhexanoyl-[acyl-carrier protein] <=> trans-Hex-2-enoyl-[acp] + H2O (R04954, EC 4.2.1.59). Catalysed by 3-hydroxyacyl-[acyl-carrier-protein] dehydratase: Sterm_2353.
8) trans-Hex-2-enoyl-[acp] => Hexanoyl-[acp]. Hexanoyl-[acp] + NAD+ <=> trans-Hex-2-enoyl-[acp] + NADH + H+ (R04955, EC 1.3.1.9). Catalysed by enoyl-[acyl-carrier protein] reductase / trans-2-enoyl-CoA reductase (NAD+): Sterm_2744.
9) Hexanoyl-[acp] + Malonyl-[acyl-carrier protein] => 3-Oxooctanoyl-[acp]. Hexanoyl-[acp] + Malonyl-[acyl-carrier protein] <=> 3-Oxooctanoyl-[acp] + CO2 + Acyl-carrier protein (R04957, EC 2.3.1.179). Catalysed by 3-oxoacyl-[acyl-carrier-protein] synthase II: Sterm_0299, Sterm_2461.
10) 3-Oxooctanoyl-[acp] => (3R)-3-Hydroxyoctanoyl-[acyl-carrier protein]. (3R)-3-Hydroxyoctanoyl-[acyl-carrier protein] + NADP+ <=> 3-Oxooctanoyl-[acp] + NADPH + H+ (R04536, EC 1.1.1.100). Catalysed by 3-oxoacyl-[acyl-carrier protein] reductase: Sterm_0032, Sterm_3636.
11) (3R)-3-Hydroxyoctanoyl-[acyl-carrier protein] => trans-Oct-2-enoyl-[acp]. (3R)-3-Hydroxyoctanoyl-[acyl-carrier protein] <=> trans-Oct-2-enoyl-[acp] + H2O (R04537, EC 4.2.1.59). Catalysed by 3-hydroxyacyl-[acyl-carrier-protein] dehydratase: Sterm_2353.
12) trans-Oct-2-enoyl-[acp] => Octanoyl-[acp]. Octanoyl-[acp] + NAD+ <=> trans-Oct-2-enoyl-[acp] + NADH + H+ (R04958, EC 1.3.1.9). Catalysed by enoyl-[acyl-carrier protein] reductase / trans-2-enoyl-CoA reductase (NAD+): Sterm_2744.
13) Octanoyl-[acp] + Malonyl-[acyl-carrier protein] => 3-Oxodecanoyl-[acp]. Octanoyl-[acp] + Malonyl-[acyl-carrier protein] <=> 3-Oxodecanoyl-[acp] + CO2 + Acyl-carrier protein (R04960, EC 2.3.1.179). Catalysed by 3-oxoacyl-[acyl-carrier-protein] synthase II: Sterm_0299, Sterm_2461.
14) 3-Oxodecanoyl-[acp] => (3R)-3-Hydroxydecanoyl-[acyl-carrier protein]. (3R)-3-Hydroxydecanoyl-[acyl-carrier protein] + NADP+ <=> 3-Oxodecanoyl-[acp] + NADPH (R04534, EC 1.1.1.100). Catalysed by 3-oxoacyl-[acyl-carrier protein] reductase: Sterm_0032, Sterm_3636.
15) (3R)-3-Hydroxydecanoyl-[acyl-carrier protein] => trans-Dec-2-enoyl-[acp]. (3R)-3-Hydroxydecanoyl-[acyl-carrier protein] <=> trans-Dec-2-enoyl-[acp] + H2O (R04535, EC 4.2.1.59). Catalysed by 3-hydroxyacyl-[acyl-carrier-protein] dehydratase: Sterm_2353.
16) trans-Dec-2-enoyl-[acp] => Decanoyl-[acp]. Decanoyl-[acp] + NAD+ <=> trans-Dec-2-enoyl-[acp] + NADH + H+ (R04961, EC 1.3.1.9). Catalysed by enoyl-[acyl-carrier protein] reductase / trans-2-enoyl-CoA reductase (NAD+): Sterm_2744.
17) Decanoyl-[acp] + Malonyl-[acyl-carrier protein] => 3-Oxododecanoyl-[acp]. Decanoyl-[acp] + Malonyl-[acyl-carrier protein] <=> 3-Oxododecanoyl-[acp] + CO2 + Acyl-carrier protein (R04963, EC 2.3.1.179). Catalysed by 3-oxoacyl-[acyl-carrier-protein] synthase II: Sterm_0299, Sterm_2461.
18) 3-Oxododecanoyl-[acp] => (3R)-3-Hydroxydodecanoyl-[acyl-carrier protein]. (3R)-3-Hydroxydodecanoyl-[acyl-carrier protein] + NADP+ <=> 3-Oxododecanoyl-[acp] + NADPH + H+ (R04964, EC 1.1.1.100). Catalysed by 3-oxoacyl-[acyl-carrier protein] reductase: Sterm_0032, Sterm_3636.
19) (3R)-3-Hydroxydodecanoyl-[acyl-carrier protein] => trans-Dodec-2-enoyl-[acp]. (3R)-3-Hydroxydodecanoyl-[acyl-carrier protein] <=> trans-Dodec-2-enoyl-[acp] + H2O (R04965, EC 4.2.1.59). Catalysed by 3-hydroxyacyl-[acyl-carrier-protein] dehydratase: Sterm_2353.
20) trans-Dodec-2-enoyl-[acp] => Dodecanoyl-[acyl-carrier protein]. Dodecanoyl-[acyl-carrier protein] + NAD+ <=> trans-Dodec-2-enoyl-[acp] + NADH + H+ (R04724, EC 1.3.1.9). Catalysed by enoyl-[acyl-carrier protein] reductase / trans-2-enoyl-CoA reductase (NAD+): Sterm_2744.
21) Dodecanoyl-[acyl-carrier protein] + Malonyl-[acyl-carrier protein] => 3-Oxotetradecanoyl-[acp]. Dodecanoyl-[acyl-carrier protein] + Malonyl-[acyl-carrier protein] <=> 3-Oxotetradecanoyl-[acp] + CO2 + Acyl-carrier protein (R04726, EC 2.3.1.179). Catalysed by 3-oxoacyl-[acyl-carrier-protein] synthase II: Sterm_0299, Sterm_2461.
22) 3-Oxotetradecanoyl-[acp] => (3R)-3-Hydroxytetradecanoyl-[acyl-carrier protein]. (3R)-3-Hydroxytetradecanoyl-[acyl-carrier protein] + NADP+ <=> 3-Oxotetradecanoyl-[acp] + NADPH + H+ (R04566, EC 1.1.1.100). Catalysed by 3-oxoacyl-[acyl-carrier protein] reductase: Sterm_0032, Sterm_3636.
23) (3R)-3-Hydroxytetradecanoyl-[acyl-carrier protein] => trans-Tetradec-2-enoyl-[acp]. (3R)-3-Hydroxytetradecanoyl-[acyl-carrier protein] <=> trans-Tetradec-2-enoyl-[acp] + H2O (R04568, EC 4.2.1.59). Catalysed by 3-hydroxyacyl-[acyl-carrier-protein] dehydratase: Sterm_2353.
24) trans-Tetradec-2-enoyl-[acp] => Tetradecanoyl-[acp]. Tetradecanoyl-[acp] + NAD+ <=> trans-Tetradec-2-enoyl-[acp] + NADH + H+ (R04966, EC 1.3.1.9). Catalysed by enoyl-[acyl-carrier protein] reductase / trans-2-enoyl-CoA reductase (NAD+): Sterm_2744.
25) Tetradecanoyl-[acp] + Malonyl-[acyl-carrier protein] => 3-Oxohexadecanoyl-[acp]. Tetradecanoyl-[acp] + Malonyl-[acyl-carrier protein] <=> 3-Oxohexadecanoyl-[acp] + CO2 + Acyl-carrier protein (R04968, EC 2.3.1.179). Catalysed by 3-oxoacyl-[acyl-carrier-protein] synthase II: Sterm_0299, Sterm_2461.
26) 3-Oxohexadecanoyl-[acp] => (3R)-3-Hydroxypalmitoyl-[acyl-carrier protein]. (3R)-3-Hydroxypalmitoyl-[acyl-carrier protein] + NADP+ <=> 3-Oxohexadecanoyl-[acp] + NADPH + H+ (R04543, EC 1.1.1.100). Catalysed by 3-oxoacyl-[acyl-carrier protein] reductase: Sterm_0032, Sterm_3636.
27) (3R)-3-Hydroxypalmitoyl-[acyl-carrier protein] => trans-Hexadec-2-enoyl-[acp]. (3R)-3-Hydroxypalmitoyl-[acyl-carrier protein] <=> trans-Hexadec-2-enoyl-[acp] + H2O (R04544, EC 4.2.1.59). Catalysed by 3-hydroxyacyl-[acyl-carrier-protein] dehydratase: Sterm_2353.
28) trans-Hexadec-2-enoyl-[acp] => Hexadecanoyl-[acp]. Hexadecanoyl-[acp] + NAD+ <=> trans-Hexadec-2-enoyl-[acp] + NADH + H+ (R04969, EC 1.3.1.9). Catalysed by enoyl-[acyl-carrier protein] reductase / trans-2-enoyl-CoA reductase (NAD+): Sterm_2744.

Fatty acid biosynthesis, initiation (module M00082, complete in this genome)
1) Acetyl-CoA => Malonyl-CoA. ATP + Acetyl-CoA + HCO3- <=> ADP + Orthophosphate + Malonyl-CoA (R00742, EC 6.4.1.2). Catalysed by acetyl-CoA carboxylase, biotin carboxylase subunit: Sterm_1749; acetyl-CoA carboxylase carboxyl transferase subunit alpha: Sterm_1714; acetyl-CoA carboxylase carboxyl transferase subunit beta: Sterm_1713; acetyl-CoA carboxylase biotin carboxyl carrier protein: Sterm_1179.
2) Malonyl-CoA => Malonyl-[acyl-carrier protein]. Malonyl-CoA + Acyl-carrier protein <=> CoA + Malonyl-[acyl-carrier protein] (R01626, EC 2.3.1.39). Catalysed by [acyl-carrier-protein] S-malonyltransferase: Sterm_2464.
3) From the substrate of step 1: Acetyl-CoA => Acetyl-[acyl-carrier protein]. Reaction R01624. No gene is listed for this step.
4) Acetyl-[acyl-carrier protein] + Malonyl-[acyl-carrier protein] => Acetoacetyl-[acp]. Reaction R04355 (Sterm_0299, Sterm_2461), as in step 1 of module M00083.
* Alternative to steps 3-4: Acetyl-CoA + Malonyl-[acyl-carrier protein] => Acetoacetyl-[acp]. Acetyl-CoA + Malonyl-[acyl-carrier protein] <=> Acetoacetyl-[acp] + CoA + CO2 (R10707, EC 2.3.1.180). Catalysed by 3-oxoacyl-[acyl-carrier-protein] synthase III: Sterm_2466, Sterm_3112.

Further reactions
* Hexadecanoic acid => Palmitoyl-CoA. ATP + Hexadecanoic acid + CoA <=> AMP + Palmitoyl-CoA + Diphosphate (R01280, EC 6.2.1.3). Catalysed by long-chain-fatty-acid---CoA ligase: Sterm_3746.
* Hexadecanoyl-[acp] => 3-Oxostearoyl-[acp]. Hexadecanoyl-[acp] + Malonyl-[acyl-carrier protein] <=> 3-Oxostearoyl-[acp] + Acyl-carrier protein + CO2 (R07762, EC 2.3.1.179). Catalysed by 3-oxoacyl-[acyl-carrier-protein] synthase II: Sterm_0299, Sterm_2461.
* 3-Oxostearoyl-[acp] => (3R)-3-Hydroxyoctadecanoyl-[acyl-carrier protein]. 3-Oxostearoyl-[acp] + NADPH + H+ <=> (3R)-3-Hydroxyoctadecanoyl-[acyl-carrier protein] + NADP+ (R07763, EC 1.1.1.100). Catalysed by 3-oxoacyl-[acyl-carrier protein] reductase: Sterm_0032, Sterm_3636.
* (3R)-3-Hydroxyoctadecanoyl-[acyl-carrier protein] => (2E)-Octadecenoyl-[acp]. (3R)-3-Hydroxyoctadecanoyl-[acyl-carrier protein] <=> (2E)-Octadecenoyl-[acp] + H2O (R07764, EC 2.3.1.-, 4.2.1.-). Catalysed by 3-hydroxyacyl-[acyl-carrier-protein] dehydratase: Sterm_2353.

Modules complete in this genome
* beta-Oxidation, acyl-CoA synthesis (M00086)
* Fatty acid biosynthesis, initiation (M00082)
* Fatty acid biosynthesis, elongation (M00083)

Related pathways
* Citrate cycle (TCA cycle)
